KBase model GCF_002214645.1: Pyrimidine metabolism
Organism: Diaphorobacter nitroreducens
36 reactions and 37 genes.
The model file names no subsystems; reactions are grouped by the subsystem or pathway that their identifiers have in BiGG, VMH, KEGG or MetaCyc, so a group may be only a fragment of its pathway.

1. ATP:CMP phosphotransferase (rxn00364_c0), EC 2.7.4.14, 2.7.4.25
   ATP + CMP + H+ <=> ADP + CDP  (cytosol)
   Genes: BA022_RS07210

2. 2'-Deoxycytidine diphosphate:oxidized-thioredoxin 2'-oxidoreductase (rxn06076_c0), EC 1.17.4.1
   CDP + trdrd => H2O + dCDP + trdox  (cytosol)
   Genes: BA022_RS18065 or BA022_RS18070

3. ATP:dCDP phosphotransferase (rxn01673_c0), EC 2.7.4.6
   ATP + dCDP <=> ADP + dCTP  (cytosol)
   Genes: ndk

4. dCTP aminohydrolase (rxn01672_c0), EC 3.5.4.13
   H2O + H+ + dCTP => NH3 + dUTP  (cytosol)
   Genes: dcd

5. ATP:dUDP phosphotransferase (rxn01678_c0), EC 2.7.4.6
   ATP + dUDP <=> ADP + dUTP  (cytosol)
   Genes: ndk

6. dUTP nucleotidohydrolase (rxn01519_c0), EC 3.6.1.19, 3.6.1.23
   H2O + dUTP => PPi + 2 H+ + dUMP  (cytosol)
   Genes: dut

7. 2'-Deoxyuridine 5'-monophosphate phosphohydrolase (rxn01521_c0), EC 3.1.3.5
   H2O + dUMP => Phosphate + Deoxyuridine  (cytosol)
   Genes: (BA022_RS11785 and BA022_RS11640) or surE

8. 5,10-Methylenetetrahydrofolate:dUMP C-methyltransferase (rxn01520_c0), EC 2.1.1.45
   5-10-Methylenetetrahydrofolate + dUMP => dTMP + Dihydrofolate  (cytosol)
   Genes: BA022_RS08440

9. Thymidylate 5'-phosphohydrolase (rxn01145_c0), EC 3.1.3.35, 3.1.3.5
   H2O + dTMP => Phosphate + Thymidine  (cytosol)
   Genes: BA022_RS11785 and BA022_RS11640

10. thymidine:phosphate deoxy-alpha-D-ribosyltransferase (rxn01146_c0), EC 2.4.2.2, 2.4.2.4
   Phosphate + Thymidine <=> Thymine + deoxyribose-1-phosphate  (cytosol)
   Genes: BA022_RS07975 and BA022_RS15955

11. ATP:dTMP phosphotransferase (rxn01513_c0), EC 2.7.4.12, 2.7.4.13, 2.7.4.9
   ATP + H+ + dTMP <=> ADP + dTDP  (cytosol)
   Genes: tmk and BA022_RS17770

12. ATP:dTDP phosphotransferase (rxn01512_c0), EC 2.7.4.6
   ATP + dTDP <=> ADP + TTP  (cytosol)
   Genes: ndk

13. ATP:dCMP phosphotransferase (rxn01219_c0), EC 2.7.4.14, 2.7.4.25
   ATP + H+ + dCMP <=> ADP + dCDP  (cytosol)
   Genes: BA022_RS07210

14. NADPH:oxidized-thioredoxin oxidoreductase (rxn05289_c0), EC 1.6.4.5, 1.8.1.9
   NADPH + H+ + trdox <=> NADP + trdrd  (cytosol)
   Genes: BA022_RS03660 and trxB

15. 2'-Deoxyuridine 5'-triphosphate:oxydized-thioredoxin 2'-oxidoreductase (rxn05235_c0), EC 1.17.4.2
   CTP + trdrd => H2O + dCTP + trdox  (cytosol)
   Genes: BA022_RS14735

16. 2'-Deoxyuridine 5'-triphosphate:oxydized-thioredoxin 2'-oxidoreductase (rxn05236_c0), EC 1.17.4.2
   UTP + trdrd => H2O + dUTP + trdox  (cytosol)
   Genes: BA022_RS14735

17. 2'-Deoxyuridine 5'-diphosphate:oxidized-thioredoxin 2'-oxidoreductase (rxn06075_c0), EC 1.17.4.1
   UDP + trdrd => H2O + dUDP + trdox  (cytosol)
   Genes: BA022_RS18065 or BA022_RS18070

18. ATP:CDP phosphotransferase (rxn00409_c0), EC 2.7.4.6
   ATP + CDP <=> ADP + CTP  (cytosol)
   Genes: ndk

19. UTP:ammonia ligase(ADP-forming) (rxn00410_c0), EC 6.3.4.2
   ATP + NH3 + UTP <=> ADP + Phosphate + CTP + 2 H+  (cytosol)
   Genes: BA022_RS10455

20. CTP aminohydrolase (rxn00407_c0), EC 3.5.4.13
   H2O + CTP + H+ => NH3 + UTP  (cytosol)
   Genes: dcd

21. UTP:L-glutamine amido-ligase (ADP-forming) (rxn00412_c0), EC 6.3.4.2
   H2O + ATP + L-Glutamine + UTP => ADP + Phosphate + L-Glutamate + CTP + 2 H+  (cytosol)
   Genes: BA022_RS10455

22. ATP:UDP phosphotransferase (rxn00117_c0), EC 2.7.4.6
   ATP + UDP <=> ADP + UTP  (cytosol)
   Genes: ndk

23. 2'-Deoxycytidine 5'-monophosphate phosphohydrolase (rxn01218_c0), EC 3.1.3.-, 3.1.3.5
   H2O + dCMP => Phosphate + Deoxycytidine  (cytosol)
   Genes: BA022_RS11640 and BA022_RS11785

24. Orotidine-5'-phosphate:diphosphate phospho-alpha-D-ribosyl-transferase (rxn01362_c0), EC 2.4.2.10
   PRPP + Orotate => PPi + H+ + Orotidylic acid  (cytosol)
   Genes: pyrE

25. orotidine-5'-phosphate carboxy-lyase (UMP-forming) (rxn00710_c0), EC 4.1.1.23
   H+ + Orotidylic acid => CO2 + UMP  (cytosol)
   Genes: pyrF

26. Uridine 5'-monophosphate phosphohydrolase (rxn00708_c0), EC 3.1.3.5
   H2O + UMP => Phosphate + Uridine  (cytosol)
   Genes: BA022_RS11640 and BA022_RS11785

27. ATP:UMP phosphotransferase (rxn00119_c0), EC 2.7.4.14, 2.7.4.22, 2.7.4.4
   ATP + H+ + UMP => ADP + UDP  (cytosol)

28. (S)-Dihydroorotate amidohydrolase (rxn01465_c0), EC 3.5.2.3
   H2O + S-Dihydroorotate <=> H+ + N-Carbamoyl-L-aspartate  (cytosol)
   Genes: BA022_RS18260 and pyrC

29. 2',3'-Cyclic CMP 3'-nucleotidohydrolase (rxn02762_c0), EC 3.1.4.16
   H2O + 2',3'-Cyclic CMP => H+ + 3'-CMP  (cytosol)
   Genes: BA022_RS18825

30. Cytidine-5'-monophosphate phosphohydrolase (rxn00363_c0), EC 3.1.3.5, 3.1.3.91
   H2O + CMP => Phosphate + Cytidine  (cytosol)
   Genes: BA022_RS11785 and BA022_RS11640

31. ITP:cytidine 5'-phosphotransferase (rxn00707_c0), EC 2.7.1.48
   ITP + Cytidine <=> CMP + H+ + IDP  (cytosol)
   Genes: BA022_RS07210

32. 2',3'-Cyclic UMP 3'-nucleotidohydrolase (rxn02522_c0), EC 3.1.4.16
   H2O + 2',3'-Cyclic UMP => H+ + 3'-UMP  (cytosol)
   Genes: BA022_RS18825

33. uracil hydro-lyase (adding D-ribose 5-phosphate;pseudouridine-5'-phosphate-forming) (rxn00776_c0), EC 3.2.-.-, 4.2.1.70
   Uracil + ribose-5-phosphate => H2O + Pseudouridine 5'-phosphate  (cytosol)
   Genes: (truA and truB and BA022_RS12915) or (BA022_RS00540 and BA022_RS05580 and BA022_RS09495 and BA022_RS07355 and BA022_RS09610 and BA022_RS09620)

34. UMP:diphosphate phospho-alpha-D-ribosyltransferase (rxn00711_c0), EC 2.4.2.9
   Uracil + PRPP => PPi + H+ + UMP  (cytosol)
   Genes: upp and pyrR

35. hydrogen-carbonate:L-glutamine amido-ligase (ADP-forming, carbamate-phosphorylating) (rxn00414_c0), EC 6.3.5.5
   H2O + 2 ATP + L-Glutamine + H2CO3 => 2 ADP + Phosphate + L-Glutamate + 2 H+ + Carbamoylphosphate  (cytosol)
   Genes: carA and carB

36. Carbamoyl-phosphate:L-aspartate carbamoyltransferase (rxn01018_c0), EC 2.1.3.2
   L-Aspartate + Carbamoylphosphate => Phosphate + H+ + N-Carbamoyl-L-aspartate  (cytosol)
   Genes: BA022_RS18255

Genes: BA022_RS07210, ndk, BA022_RS11640, BA022_RS11785, BA022_RS14735, pyrF, pyrE, BA022_RS18260, pyrC, BA022_RS18825, BA022_RS07975, BA022_RS15955, truA, truB, BA022_RS12915, BA022_RS00540, BA022_RS05580, BA022_RS09495, BA022_RS07355, BA022_RS09610, BA022_RS09620, upp, pyrR, BA022_RS10455, BA022_RS18255, dcd, carA, carB, BA022_RS18065, BA022_RS18070, surE, dut, tmk, BA022_RS17770, BA022_RS03660, trxB, BA022_RS08440